E. coli iJR904 (bioasp/meneco-pp): Murein Biosynthesis
Organism: an organism or community that the file does not name
15 reactions.
The model file names no subsystems; reactions are grouped by the subsystem or pathway that their identifiers have in BiGG, VMH, KEGG or MetaCyc, so a group may be only a fragment of its pathway.

1. Murein polymerizing transglycosylase (MPTG)
   2 Undecaprenyl-diphospho-N-acetylmuramoyl-(N-acetylglucosamine)-L-ala-D-glu-meso-2,6-diaminopimeloyl-D-ala-D-ala [cytosol] -> 2 H+ [cytosol] + 2 Undecaprenyl diphosphate [cytosol] + Two linked disacharide pentapeptide murein units (uncrosslinked, middle of chain) [periplasm]

2. Murein crosslinking transpeptidase 1A:(A2pm->D-ala) (periplasm) (MCTP1App)
   Two linked disacharide pentapeptide murein units (uncrosslinked, middle of chain) -> Two disacharide linked murein units, pentapeptide crosslinked tetrapeptide (A2pm->D-ala) (middle of chain) + ala-D  (periplasm)

3. Murein D,D-carboxypeptidase (murein5px4p) (periplasm) (MDDCP1pp), EC 3.4.16.4
   H2O + Two disacharide linked murein units, pentapeptide crosslinked tetrapeptide (A2pm->D-ala) (middle of chain) -> Two disacharide linked murein units, tetrapeptide corsslinked tetrapeptide (A2pm->D-ala) (middle of chain) + ala-D  (periplasm)

4. Murein L,D-carboxypeptidase (murein5px4p) (periplasm) (MLDCP1App), EC 3.4.17.13
   H2O + Two disacharide linked murein units, pentapeptide crosslinked tetrapeptide (A2pm->D-ala) (middle of chain) -> D-Alanyl-D-alanine + Two disacharide linked murein units, tripeptide crosslinked tetrapeptide (A2pm->D-ala) (middle of chain)  (periplasm)

5. Murein crosslinking transpeptidase 1B:(A2pm->A2pm) (periplasm) (MCTP1Bpp)
   Two linked disacharide pentapeptide murein units (uncrosslinked, middle of chain) -> D-Alanyl-D-alanine + Two disacharide linked murein units, pentapeptide corsslinked tripeptide (A2pm->A2pm) (middle of chain)  (periplasm)

6. Murein L,D-carboxypeptidase (murein5px3p) (periplasm) (MLDCP3App), EC 3.4.17.13
   H2O + Two disacharide linked murein units, pentapeptide corsslinked tripeptide (A2pm->A2pm) (middle of chain) -> D-Alanyl-D-alanine + Two disacharide linked murein units, tripeptide crosslinked tripeptide (A2pm->A2pm) (middle of chain)  (periplasm)

7. Murein D,D-carboxypeptidase (murein5p5p) (periplasm) (MDDCP3pp), EC 3.4.16.4
   H2O + Two linked disacharide pentapeptide murein units (uncrosslinked, middle of chain) -> Two linked disacharide pentapeptide and tetrapeptide murein units (uncrosslinked, middle of chain) + ala-D  (periplasm)

8. Murein D,D-carboxypeptidase (murein5p4p) (periplasm) (MDDCP4pp), EC 3.4.16.4
   H2O + Two linked disacharide pentapeptide and tetrapeptide murein units (uncrosslinked, middle of chain) -> Two linked disacharide tetrapeptide murein units (uncrosslinked, middle of chain) + ala-D  (periplasm)

9. Murein L,D-carboxypeptidase (murein4p4p) (periplasm) (MLDCP1Bpp), EC 3.4.17.13
   H2O + Two linked disacharide tetrapeptide murein units (uncrosslinked, middle of chain) -> Two linked disacharide tetrapeptide and tripeptide murein units (uncrosslinked, middle of chain) + ala-D  (periplasm)

10. Murein L,D-carboxypeptidase (murein4p3p) (periplasm) (MLDCP2Bpp), EC 3.4.17.13
   H2O + Two linked disacharide tetrapeptide and tripeptide murein units (uncrosslinked, middle of chain) -> Two linked disacharide tripeptide murein units (uncrosslinked, middle of chain) + ala-D  (periplasm)

11. Murein L,D-carboxypeptidase (murein5p5p) (periplasm) (MLDCP2App), EC 3.4.17.13
   H2O + Two linked disacharide pentapeptide murein units (uncrosslinked, middle of chain) -> D-Alanyl-D-alanine + Two linked disacharide pentapeptide and tripeptide murein units (uncrosslinked, middle of chain)  (periplasm)

12. Murein D,D-carboxypeptidase (murein5p3p) (periplasm) (MDDCP5pp), EC 3.4.16.4
   H2O + Two linked disacharide pentapeptide and tripeptide murein units (uncrosslinked, middle of chain) -> Two linked disacharide tetrapeptide and tripeptide murein units (uncrosslinked, middle of chain) + ala-D  (periplasm)

13. Murein polymerizing transglycosylase 2 (three linked units) (MPTG2)
   Undecaprenyl-diphospho-N-acetylmuramoyl-(N-acetylglucosamine)-L-ala-D-glu-meso-2,6-diaminopimeloyl-D-ala-D-ala [cytosol] + Two linked disacharide pentapeptide murein units (uncrosslinked, middle of chain) [periplasm] -> Three linked disacharide pentapeptide murein units (uncrosslinked, middle of chain) [periplasm] + H+ [cytosol] + Undecaprenyl diphosphate [cytosol]

14. Murein crosslinking transpeptidase 1A:(A2pm->D-ala) (periplasm) (MCTP2App)
   Three linked disacharide pentapeptide murein units (uncrosslinked, middle of chain) -> Three disacharide linked murein units (pentapeptide crosslinked tetrapeptide (A2pm->D-ala) tetrapeptide corsslinked tetrapeptide (A2pm->D-ala)) (middle of chain) + 2 ala-D  (periplasm)

15. Murein D,D-carboxypeptidase (murein5px4px4p) (periplasm) (MDDCP2pp), EC 3.4.16.4
   H2O + Three disacharide linked murein units (pentapeptide crosslinked tetrapeptide (A2pm->D-ala) tetrapeptide corsslinked tetrapeptide (A2pm->D-ala)) (middle of chain) -> Three disacharide linked murein units (tetrapeptide crosslinked tetrapeptide (A2pm->D-ala) & tetrapeptide corsslinked tetrapeptide (A2pm->D-ala)) (middle of chain) + ala-D  (periplasm)